Fructose and mannose metabolism in Cutibacterium acnes HL036PA2
Subsystem of AGORA2 Cutibacterium acnes HL036PA2, a genome-scale metabolic model of Cutibacterium acnes HL036PA2, version 2.01. It holds 19 reactions and 46 genes.

reaction | equation | compartment | EC | gene rule | PMID
ATP:D-allose 6-phosphotransferase | D-Allose + ATP ⇌ ADP + D-Allose 6-phosphate + H+ | cytosol | - | WP_002534477.1 | -
D-Fructose 2-phosphate phosphatase | beta-D-Fructose 2-phosphate + H2O ⇌ D-Fructose + H+ + phosphate | cytosol | - | WP_032497236.1 | -
Hexokinase (D-Fructose:ATP) | ATP + D-Fructose → ADP + D-Fructose 6-phosphate + H+ | cytosol | 2.7.1.1, 2.7.1.4 | - | -
ADP:D-fructose-6-phosphate 1-phosphotransferase | ADP + D-Fructose 6-phosphate ⇌ AMP + D-Fructose 1,6-bisphosphate + H+ | cytosol | - | HMPREF9605_RS10610 or WP_002515739.1 | -
Mannose-6-Phosphate Isomerase | D-Mannose 6-phosphate ⇌ D-Fructose 6-phosphate | cytosol | 5.3.1.8 | (HMPREF9605_RS07595 or HMPREF9605_RS10655 or HMPREF9605_RS08575) or (WP_002515893.1 or WP_002516659.1) | -
Ketohexokinase | ATP + D-Fructose → ADP + D-Fructose 1-phosphate + H+ | cytosol | 2.7.1.3 | HMPREF9605_RS04905 | -
D-Fructose 1-Phosphate D-Glyceraldehyde-3-Phosphate-Lyase | D-Fructose 1-phosphate ⇌ Dihydroxyacetone phosphate + D-Glyceraldehyde | cytosol | 4.1.2.13 | HMPREF9605_RS07350 | -
Triokinase | ATP + D-Glyceraldehyde → ADP + Glyceraldehyde 3-phosphate + H+ | cytosol | 2.7.1.28 | HMPREF9605_RS02905 or HMPREF9605_RS01775 or HMPREF9605_RS04510 or HMPREF9605_RS10500 or HMPREF9605_RS03610 or HMPREF9605_RS10950 or HMPREF9605_RS02945 or HMPREF9605_RS12630 or HMPREF9605_RS09515 or HMPREF9605_RS01820 or HMPREF9605_RS02120 or HMPREF9605_RS0111425 or HMPREF9605_RS03915 or HMPREF9605_RS01830 or HMPREF9605_RS11840 or HMPREF9605_RS06910 or HMPREF9605_RS11965 or WP_073842130.1 | -
xylose isomerase | D-glucose ⇌ D-Fructose | cytosol | 5.3.1.5 | WP_002516362.1 or HMPREF9605_RS07830 | -
ATP:erythritol 4-phosphotransferase | ATP + Erythritol ⇌ ADP + D-Erythritol 4-phosphate | cytosol | - | WP_002515920.1 or HMPREF9605_RS10925 | -
Fructose-2, 6-Bisphosphate 2-Phosphatase | beta-D-fructofuranose 2,6-bisphosphate(4-) + H2O → D-Fructose 6-phosphate + phosphate | cytosol | 3.1.3.46 | HMPREF9605_RS07675 or HMPREF9605_RS07680 | -
L-fucose isomerase | L-fucose ⇌ L-fuculose | cytosol | 5.3.1.25 | HMPREF9605_RS00670 or HMPREF9605_RS00665 | -
Fucokinase | ATP + L-fucose → ADP + L-Fucose 1-phosphate + H+ | cytosol | 2.7.1.52 | WP_002515850.1 or HMPREF9605_RS09995 | -
mannose-1-phosphate guanylyltransferase | GTP + H+ + D-Mannose 1-phosphate → GDP-alpha-D-mannose(2-) + Diphosphate | cytosol | 2.7.7.13 | (HMPREF9605_RS05385 or WP_002516532.1) or (HMPREF9605_RS05385 or WP_002516532.1) | -
mannitol:NAD+ 1-oxidoreductase | D-Mannitol + NAD+ ⇌ H+ + D-Mannose + NADH | cytosol | - | WP_002518532.1 | -
Hexokinase (D-Mannose:ATP) | ATP + D-Mannose → ADP + H+ + D-Mannose 6-phosphate | cytosol | 2.7.1.1, 2.7.1.7 | - | -
Phosphomannomutase | D-Mannose 1-phosphate ⇌ D-Mannose 6-phosphate | cytosol | 5.4.2.8 | WP_002516528.1 | -
D-Sorbitol Dehydrogenase (D-Fructose Producing) | NAD+ + D-glucitol → D-Fructose + H+ + NADH | cytosol | 1.1.1.14, 1.1.1.15 | HMPREF9605_RS02055 | -
salicylaldehyde:NAD+ oxidoreductase | H2O + NAD+ + Salicylaldehyde ⇌ 2 H+ + NADH + Salicylic acid, o-Hydroxybenzoic acid | cytosol | - | HMPREF9605_RS09170 or WP_011183651.1 | -